Sulfur metabolism in Clostridium bolteae 90A9
Subsystem of AGORA2 Clostridium bolteae 90A9, a genome-scale metabolic model of Clostridium bolteae 90A9, version 2.01. It holds 8 reactions and 20 genes.

1. S-Alkyl-L-cysteine S-oxide alkyl-sulfenate-lyase
   S-Alkyl-L-cysteine S-oxide <=> 2-aminoacrylic acid + Alkyl sulfenate  (cytosol)
   Genes: HMPREF1085_RS27405 or HMPREF1085_RS04795 or HMPREF1085_RS14705 or HMPREF1085_RS24020

2. thiol-containing-reductant:hydroperoxide oxidoreductase
   2 Aryl thiol + Hydroperoxide <=> H2O + alcohol + Oxidized thiol-containing reductant (R-S-S-R)  (cytosol)
   Genes: ahpC [WP_002576140.1] or ahpC [WP_002569418.1] or bcp [WP_002578066.1]

3. 2-mercaptoethanesulfonate,acetoacetate:NADP+ oxidoreductase
   Acetoacetate + Coenzyme M + NADP+ <=> CO2 + NADPH + 2-(2-Oxopropylthio)ethanesulfonate  (cytosol)
   Genes: HMPREF1085_RS09905 [WP_002575276.1] or trxB [WP_002566473.1] or trxB [WP_002565762.1]

4. S-Methyl-3-phospho-1-thio-D-glycerate phosphohydrolase
   H2O + S-Methyl-3-phospho-1-thio-D-glycerate <=> H+ + S-Methyl-1-thio-D-glycerate + phosphate  (cytosol)
   Genes: HMPREF1085_RS02390 or HMPREF1085_RS26015 or HMPREF1085_RS06490 [WP_002574735.1] or HMPREF1085_RS26015 [WP_002577800.1] or HMPREF1085_RS02390 [WP_002571170.1] or HMPREF1085_RS08590

5. 3-Phosphoadenylylsulfate:UDP-N-acetyl-D-galactosamine-4-sulfate 6-sulfotransferase
   Phosphoadenosine phosphosulfate + UDP-N-acetyl-D-galactosamine 4-sulfate <=> H+ + adenosine 3,5-bismonophosphate(4-) + UDP-N-acetyl-D-galactosamine 4,6-bissulfate  (cytosol)
   Genes: HMPREF1085_RS10970 [WP_002575445.1]

6. thiocyanate aminohydrolase
   H2O + 2 H+ + thiocyanate <=> Carbonyl sulfide + Ammonium  (cytosol)
   Genes: HMPREF1085_RS28750 or HMPREF1085_RS02435 or HMPREF1085_RS10260

7. Thioredoxin reductase (EC 1.8.1.9)
   H+ + NADPH + Oxidized thioredoxin <=> NADP+ + Reduced thioredoxin  (cytosol)
   Genes: trxB [HMPREF1085_RS21015] or HMPREF1085_RS09905 or trxB [HMPREF1085_RS16240]
   MetaNetX MNXR84310

8. Thiosulfate thiol sulfurtransferase
   2 Reduced glutathione + thiosulfate(2-) <=> Oxidized glutathione + Hydrogen sulfide + Sulfite  (cytosol)
   Genes: HMPREF1085_RS21070 [WP_002577063.1] or HMPREF1085_RS26680 [WP_002577931.1] or HMPREF1085_RS26680 or HMPREF1085_RS04060 or HMPREF1085_RS04060 [WP_002574348.1] or HMPREF1085_RS21070 or nifS [HMPREF1085_RS01875]
   MetaNetX MNXR84885

Genes: HMPREF1085_RS27405, HMPREF1085_RS04795, HMPREF1085_RS14705, HMPREF1085_RS24020, ahpC, bcp, HMPREF1085_RS09905, trxB, HMPREF1085_RS02390, HMPREF1085_RS26015, HMPREF1085_RS06490, HMPREF1085_RS08590, HMPREF1085_RS10970, HMPREF1085_RS28750, HMPREF1085_RS02435, HMPREF1085_RS10260, HMPREF1085_RS21070, HMPREF1085_RS26680, HMPREF1085_RS04060, nifS